One subsystem of 1496.3132.PATRIC.KEGGprot.bhi (csbl/cdifficile_diet_interactions), a genome-scale metabolic model of an organism or community that the file does not name: 15 reactions and 16 genes.
The model file names no subsystems; reactions are grouped by the subsystem or pathway that their identifiers have in BiGG, VMH, KEGG or MetaCyc, so a group may be only a fragment of its pathway.
Gene identifiers with a prefix, such as cdc:CD196_0744, appear to be sequence matches in KEGG and can belong to other species.

1. Nad(+) Synthetase, EC 6.3.1.5, 6.3.5.1
   Deamido-NAD + ATP + NH3 -> NAD + PPi + AMP + 2 H+  (cytosol)
   Genes: cdc:CD196_0744

2. L-Aspartate Oxidase, EC 1.4.3.16
   O2 + L-Aspartate -> H2O2 + Iminoaspartate  (cytosol)
   Genes: cdf:CD630_23710

3. Quinolinate Synthase, EC 2.5.1.72
   Iminoaspartate + Glycerone-phosphate -> Quinolinate + 2 H2O + Phosphate + H+  (cytosol)
   Genes: cdf:CD630_23720

4. Rxnbwi-19.X, EC 2.7.1.23
   ATP + NAD <-> NADP + ADP + H+  (cytosol)
   Genes: cdf:CD630_10490

5. Nicotinamide ribonucleotide phosphohydrolase, EC 3.1.3.5
   Nicotinamide ribonucleotide + H2O <-> N-Ribosylnicotinamide + Phosphate  (cytosol)
   Genes: tco:Theco_1499 or caqu:CAQU_08040 or cdc:CD196_2377

6. ATP:N-ribosylnicotinamide 5'-phosphotransferase, EC 2.7.1.22
   ATP + N-Ribosylnicotinamide <-> ADP + H+ + Nicotinamide ribonucleotide  (cytosol)
   Genes: smf:Smon_0517

7. Nicotinamide-D-ribonucleotide amidohydrolase, EC 3.5.1.42
   H2O + Nicotinamide ribonucleotide <-> NH3 + Nicotinate ribonucleotide  (cytosol)
   Genes: cdf:CD630_14090

8. Nicotinate D-ribonucleotide phosphohydrolase, EC 3.1.3.5
   Nicotinate ribonucleotide + H2O -> Nicotinate D-ribonucleoside + Phosphate  (cytosol)
   Genes: tco:Theco_1499 or caqu:CAQU_08040 or cdc:CD196_2377

9. Nicotinate D-ribonucleoside:orthophosphate ribosyltransferase, EC 2.4.2.1
   Nicotinate D-ribonucleoside + Phosphate <-> H+ + Niacin + Ribose 1-phosphate  (cytosol)
   Genes: cdc:CD196_1084 or ols:Olsu_1422

10. Nicotinate Phosphoribosyltransferase, EC 2.4.2.11
   PPi + Nicotinate ribonucleotide <-> PRPP + Niacin  (cytosol)
   Genes: aaxa:NCTC10138_01451 or cdf:CD630_35430

11. Nicotinamidase, EC 3.5.1.19, 3.5.1.4
   H2O + Nicotinamide <-> NH3 + Niacin  (cytosol)
   Genes: fia:NA23_04480

12. nicotinate:NADP+ 6-oxidoreductase (hydroxylating), EC 1.17.1.5
   H2O + NADP + Niacin <-> 6-Hydroxynicotinate + NADPH + H+  (cytosol)
   Genes: dor:Desor_1381

13. N-Ribosylnicotinamide:orthophosphate ribosyltransferase, EC 2.4.2.1
   Phosphate + N-Ribosylnicotinamide <-> Nicotinamide + H+ + Ribose 1-phosphate  (cytosol)
   Genes: cdc:CD196_1084 or ols:Olsu_1422

14. ATP:nicotinamide-nucleotide adenylyltransferase, EC 2.7.7.1, 2.7.7.18
   ATP + Nicotinamide ribonucleotide <-> NAD + PPi  (cytosol)

15. N-ribosylnicotinamide ribohydrolase, EC 3.2.2.-, 3.2.2.1
   H2O + N-Ribosylnicotinamide -> beta-D-Ribofuranose + H+ + Nicotinamide  (cytosol)
   Genes: cdc:CD196_1605

Genes: tco:Theco_1499, caqu:CAQU_08040, cdc:CD196_2377, aaxa:NCTC10138_01451, cdf:CD630_35430, cdf:CD630_14090, cdc:CD196_0744, smf:Smon_0517, cdf:CD630_23720, cdf:CD630_23710, cdc:CD196_1084, ols:Olsu_1422, fia:NA23_04480, cdc:CD196_1605, dor:Desor_1381, cdf:CD630_10490

Subsystem: Nicotinate and nicotinamide metabolism